Reactions with no subsystem in Paenibacillus sp. (strain JDR-2) (part 6 of 6)
Subsystem of Path2Models BMID000000142012, a genome-scale metabolic model of Paenibacillus sp. (strain JDR-2). It holds 776 reactions and 870 genes.

- cellulose + UDP <=> cellulose + UDP-D-glucose(2-) in the intracellular. MNXR61899_i (EC 2.4.1.12), encoded by MetaCyc_GH5H_620_MONOMER.
- a prenyl-P-P-GlcNAc-ManNAc-P-Gro-(P-Gro)m-(Glc)n + UDP <=> a prenyl-P-P-GlcNAc-ManNAc-P-Gro-(P-Gro)n + UDP-D-glucose(2-) in the intracellular. MNXR64194_i (EC 2.4.1.52), no gene assigned.
- a prenyl-P-P-GlcNAc-ManNAc-P-Gro-(P-Gro)n + CDP-glycerol(2-) <=> a prenyl-P-P-GlcNAc-ManNAc-P-Gro-(P-Gro)n + CMP in the intracellular. MNXR24798_i (EC 2.7.8.12), no gene assigned.
- a DsrC protein with an intramolecular disulfide bond <=> a DsrC sulfur carrier protein in the intracellular. MNXR21792_i, no gene assigned.
- 3 H2O + [DsrC] persulfide <=> HSO(3)(-) + a DsrC sulfur carrier protein in the intracellular. MNXR21790_i (EC 1.8.99.1), encoded by MetaCyc_GH5H_1867_MONOMER.
- H(+) + HSO(3)(-) <=> HSO(3)(-) in the intracellular. MNXR23192_i, no gene assigned.
- 3 H2O + [DsrC] persulfide <=> HSO(3)(-) + a DsrC protein with an intramolecular disulfide bond in the intracellular. MNXR21811_i (EC 1.8.99.1), encoded by MetaCyc_GH5H_1867_MONOMER.
- H2O + acetylxylan <=> acetate + xylan in the intracellular. MNXR36842_i (EC 3.1.1.72), encoded by MetaCyc_GH5H_2241_MONOMER or MetaCyc_GH5H_3052_MONOMER.
- H2O + xylan <=> alpha-D-xylose in the intracellular. MNXR37949_i (EC 3.2.1.177), encoded by MetaCyc_GH5H_2014_MONOMER.
- (6S)-5,6,7,8-tetrahydrofolate + N-formylmethionyl-tRNA(fMet) <=> 10-formyltetrahydrofolate(2-) + L-methionyl-tRNA(fMet) in the intracellular. MNXR62026_i (EC 2.1.2.9), encoded by MetaCyc_GH5H_3843_MONOMER.
- H(+) + ascorbate + L-dehydroascorbate <=> 2 Ascorbate radical in the intracellular. MNXR57496_i (EC 1.11.1.11), no gene assigned.
- 2 H2O + 2 Ascorbate radical <=> 2 H(+) + 2 ascorbate + hydrogen peroxide in the intracellular. MNXR56782_i (EC 1.11.1.11), no gene assigned.
- H(+) + 2 ascorbate + hydrogen peroxide <=> ascorbate + 2 H2O + L-dehydroascorbate in the intracellular. MNXR22154_i (EC 1.11.1.11), no gene assigned.
- H(+) + H2O + L-dehydroascorbate <=> dehydroascorbate (bicyclic form) in the intracellular. MNXR22392_i, no gene assigned.
- 3 H(+) + cyclic-2,3-O-oxalyl-L-threonate <=> dehydroascorbate (bicyclic form) in the intracellular. MNXR22397_i, no gene assigned.
- H(+) + 2,3-diketogulonate <=> dehydroascorbate (bicyclic form) in the intracellular. MNXR22391_i, no gene assigned.
- 3 H(+) + L-threonate + oxalate(2-) <=> hydrogen peroxide + dehydroascorbate (bicyclic form) in the intracellular. MNXR22393_i, no gene assigned.
- isocitrate(3-) <=> citrate in the intracellular. citrate hydroxymutase (EC 4.2.1.3), encoded by Pjdr2_0811 or Pjdr2_2034.
- (2S)-2-isopropylmalate(2-) <=> (2R,3S)-3-isopropylmalate(2-) in the intracellular. 3-isopropylmalate dehydratase (EC 4.2.1.33), encoded by Pjdr2_2473 or Pjdr2_2474 or MetaCyc_GH5H_2559_MONOMER or MetaCyc_GH5H_2560_MONOMER.
- S-methyl-5-thio-D-ribulose 1-phosphate(2-) <=> 1-methylthio-xylulose 5-phosphate: C6H11O7PS in the intracellular. RXN-14006, no gene assigned.
- an oligosaccharide + a fucose + a fucose sulfate <=> a fucoidan + H2O in the intracellular. MNXR61709_i (EC 3.2.1.44), encoded by MetaCyc_GH5H_5042_MONOMER.
- alpha-L-fucopyranose + fragments of immunoglobuline G glycopeptide <=> an immunoglobulin G glycopeptide + H2O in the intracellular. MNXR61684_i (EC 3.2.1.127), encoded by MetaCyc_GH5H_5042_MONOMER.
- DNA combined with exogenous DNA to form a recombinational junction <=> resolution of recombinational junction formation of two intact strands in the intracellular. MNXR19655_i (EC 3.1.22.4), encoded by MetaCyc_GH5H_4442_MONOMER or MetaCyc_GH5H_4500_MONOMER.
- 2 H2O + 2 a phenoxyl radical of a phenolic donor <=> a phenolic donor + hydrogen peroxide in the intracellular. MNXR20621_i (EC 1.11.1.7), encoded by MetaCyc_GH5H_4930_MONOMER.
- an AP(apurinic or apyrimidinic) site created by glycosylic bond cleavage <=> AP site removed from DNA in the intracellular. MNXR19648_i (EC 3.1.21.2), encoded by MetaCyc_GH5H_1332_MONOMER.
- ADP + single-stranded DNA + phosphate <=> a supercoiled duplex DNA + ATP in the intracellular. MNXR63871_i, encoded by MetaCyc_GH5H_1347_MONOMER or MetaCyc_GH5H_1673_MONOMER or MetaCyc_GH5H_2778_MONOMER or MetaCyc_GH5H_3830_MONOMER or MetaCyc_GH5H_4569_MONOMER or MetaCyc_GH5H_5842_MONOMER or MetaCyc_GH5H_5892_MONOMER or MetaCyc_GH5H_6382_MONOMER.
- N(6)-acetyl-L-lysine zwitterion + a deacetylated histone <=> an acetylated histone in the intracellular. MNXR19964_i (EC 3.5.1.98), encoded by MetaCyc_GH5H_3887_MONOMER.
- beta-lactam + H2O <=> a substituted β-amino acid in the intracellular. beta-Lactamhydrolase (EC 3.5.2.6), encoded by MetaCyc_GH5H_115_MONOMER or MetaCyc_GH5H_1669_MONOMER or MetaCyc_GH5H_1737_MONOMER or MetaCyc_GH5H_1985_MONOMER or MetaCyc_GH5H_2129_MONOMER or MetaCyc_GH5H_2729_MONOMER or MetaCyc_GH5H_2848_MONOMER or MetaCyc_GH5H_2849_MONOMER or MetaCyc_GH5H_2983_MONOMER or MetaCyc_GH5H_3358_MONOMER or MetaCyc_GH5H_3419_MONOMER or MetaCyc_GH5H_3483_MONOMER or MetaCyc_GH5H_3658_MONOMER or MetaCyc_GH5H_3914_MONOMER or MetaCyc_GH5H_4270_MONOMER or MetaCyc_GH5H_4562_MONOMER or MetaCyc_GH5H_4620_MONOMER or MetaCyc_GH5H_4732_MONOMER or MetaCyc_GH5H_5001_MONOMER or MetaCyc_GH5H_5078_MONOMER or MetaCyc_GH5H_5529_MONOMER or MetaCyc_GH5H_5986_MONOMER or MetaCyc_GH5H_6242_MONOMER or MetaCyc_GH5H_6374_MONOMER.
- H(+) + ADP + L-ribulose 5-phosphate(2-) <=> ATP + L-ribulose in the intracellular. MNXR5448_i (EC 2.7.1.16), no gene assigned.
- L-ribulose <=> L-arabinopyranose in the intracellular. MNXR5440_i (EC 5.3.1.4), encoded by MetaCyc_GH5H_2588_MONOMER.
- a 3' half-tRNA molecule with a hydroxyl on its 5' end <=> a ligated tRNA in the intracellular. MNXR24190_i (EC 6.5.1.-), encoded by MetaCyc_GH5H_4875_MONOMER.
- H(+) + GMP(3-) + adenosylcobalamin 5'-phosphate <=> adenosylcobinamide-GDP + alpha-ribazole 5'-phosphate(2-) in the intracellular. MNXR11325_i (EC 2.7.8.26), encoded by MetaCyc_GH5H_3439_MONOMER.
- H(+) + N-acetyl-D-glucosamine 6-phosphate + ADP <=> N-acetyl-beta-D-glucosamine + ATP in the intracellular. MNXR20567_i (EC 2.7.1.59), no gene assigned.
- N-acetyl-beta-D-glucosamine + 1,6-anhydro-N-acetyl-beta-muramate <=> N-acetyl-β-D-glucosamine(anhydrous)-N-acetylmuramate + H2O in the intracellular. MNXR63890_i (EC 3.2.1.52), encoded by MetaCyc_GH5H_1540_MONOMER.
- GlcNAc-1,6-anhMurNAc-L-Ala-γ-D-Glu-DAP-D-Ala + H2O <=> N-acetyl-β-D-glucosamine(anhydrous)-N-acetylmuramate + L-alanyl-gamma-D-glutamyl-meso-diaminopimelate-D-alanine in the intracellular. MNXR24228_i (EC 3.5.1.28), encoded by MetaCyc_GH5H_2561_MONOMER or MetaCyc_GH5H_5049_MONOMER or MetaCyc_GH5H_5763_MONOMER.
- a SpoIVB peptidase Precursor <=> a SpoIVB peptidase in the intracellular. MNXR19875_i (EC 3.4.21.116), encoded by MetaCyc_GH5H_2403_MONOMER.
- ATP + cob(I)yrinate a,c-diamide <=> adenosylcob(III)yrinate a,c-diamide + triphosphate(4-) in the intracellular. MNXR62102_i (EC 2.5.1.17), encoded by MetaCyc_GH5H_1485_MONOMER.
- H2O + benzyl-6-hydroxy-2-cyclohexene-on-oyl <=> H(+) + benzyl alcohol + 6-hydroxy-2-cyclohexen-one-carboxylate in the intracellular. MNXR22022_i (EC 3.1.1.1), encoded by MetaCyc_GH5H_850_MONOMER or MetaCyc_GH5H_3049_MONOMER or MetaCyc_GH5H_5241_MONOMER or MetaCyc_GH5H_6096_MONOMER or MetaCyc_GH5H_6204_MONOMER or MetaCyc_GH5H_4369_MONOMER.
- H2O + salicyl-6-hydroxy-2-cyclohexene-on-oyl <=> H(+) + salicyl alcohol + 6-hydroxy-2-cyclohexen-one-carboxylate in the intracellular. MNXR22021_i (EC 3.1.1.1), encoded by MetaCyc_GH5H_850_MONOMER or MetaCyc_GH5H_3049_MONOMER or MetaCyc_GH5H_5241_MONOMER or MetaCyc_GH5H_6096_MONOMER or MetaCyc_GH5H_6204_MONOMER or MetaCyc_GH5H_4369_MONOMER.
- H(+) + a kanamycin-3-phosphate + ADP <=> kanamycins + ATP in the intracellular. MNXR20475_i (EC 2.7.1.95), encoded by MetaCyc_GH5H_683_MONOMER or MetaCyc_GH5H_1866_MONOMER or MetaCyc_GH5H_2756_MONOMER or MetaCyc_GH5H_2788_MONOMER or MetaCyc_GH5H_3180_MONOMER or MetaCyc_GH5H_3188_MONOMER or MetaCyc_GH5H_3205_MONOMER or MetaCyc_GH5H_5007_MONOMER or MetaCyc_GH5H_5034_MONOMER or MetaCyc_GH5H_6141_MONOMER or MetaCyc_GH5H_6153_MONOMER or MetaCyc_GH5H_6161_MONOMER or MetaCyc_GH5H_6323_MONOMER.
- H2O + phenylhydantoin <=> corresponding carbamoyl amino acid in the intracellular. MNXR24149_i (EC 3.5.2.-), encoded by MetaCyc_GH5H_4785_MONOMER.
- H2O + an all-trans-retinyl ester <=> oleate + all-trans-retinol in the intracellular. MNXR22237_i (EC 3.1.1.1), encoded by MetaCyc_GH5H_850_MONOMER or MetaCyc_GH5H_3049_MONOMER or MetaCyc_GH5H_5241_MONOMER or MetaCyc_GH5H_6096_MONOMER or MetaCyc_GH5H_6204_MONOMER or MetaCyc_GH5H_4369_MONOMER.
- H(+) + D-xylulose 5-phosphate(2-) + ADP <=> ATP + D-xylulose in the intracellular. MNXR5372_i (EC 2.7.1.17), encoded by MetaCyc_GH5H_1911_MONOMER or MetaCyc_GH5H_5261_MONOMER or MetaCyc_GH5H_6284_MONOMER.
- aldehydo-D-xylose <=> D-xylulose in the intracellular. MNXR32942_i (EC 5.3.1.5), encoded by MetaCyc_GH5H_382_MONOMER or MetaCyc_GH5H_722_MONOMER or MetaCyc_GH5H_880_MONOMER or MetaCyc_GH5H_1571_MONOMER or MetaCyc_GH5H_1811_MONOMER or MetaCyc_GH5H_2626_MONOMER or MetaCyc_GH5H_2658_MONOMER or MetaCyc_GH5H_2835_MONOMER or MetaCyc_GH5H_3631_MONOMER or MetaCyc_GH5H_3756_MONOMER or MetaCyc_GH5H_4070_MONOMER or MetaCyc_GH5H_4169_MONOMER or MetaCyc_GH5H_4187_MONOMER or MetaCyc_GH5H_4289_MONOMER or MetaCyc_GH5H_4821_MONOMER or MetaCyc_GH5H_4990_MONOMER or MetaCyc_GH5H_5045_MONOMER or MetaCyc_GH5H_5226_MONOMER or MetaCyc_GH5H_5227_MONOMER or MetaCyc_GH5H_5370_MONOMER or MetaCyc_GH5H_5668_MONOMER or MetaCyc_GH5H_5847_MONOMER or MetaCyc_GH5H_5978_MONOMER or MetaCyc_GH5H_6301_MONOMER or MetaCyc_GH5H_5262_MONOMER.
- (S)-methylmalonyl-CoA <=> (R)-methylmalonyl-CoA in the intracellular. MNXR62032_i (EC 5.1.99.1), encoded by MetaCyc_GH5H_3399_MONOMER.
- 2'-deoxynucleoside 5'-phosphate (0) + ADP <=> ATP + deoxyribonucleoside in the intracellular. MNXR36219_i (EC 2.7.1.145), encoded by MetaCyc_GH5H_1358_MONOMER.
- (S)-4,5-dihydroxypentane-2,3-dione <=> (2S,4S)-2-methyl-2,4-dihydroxydihydrofuran-3-one in the intracellular. MNXR20792_i, no gene assigned.
- H2O + (2S,4S)-2-methyl-2,4-dihydroxydihydrofuran-3-one <=> (2S,4S)-2-methyl-2,3,3,4-tetrahydroxytetrahydrofuran in the intracellular. MNXR20794_i, no gene assigned.
- (S)-2,3-epoxysqualene <=> lanosterol in the intracellular. MNXR62006_i (EC 5.4.99.7), encoded by MetaCyc_GH5H_1352_MONOMER.
- H(+) + 3-isopropenyl-6-oxoheptanoate <=> 7-hydroxy-4-isopropenyl-7-methyloxepan-2-one in the intracellular. MNXR24096_i (EC 1.14.13.105), no gene assigned.
- (S)-4,5-dihydroxypentane-2,3-dione <=> (2R,4S)-2-methyl-2,4-dihydroxydihydrofuran-3-one in the intracellular. MNXR62124_i, no gene assigned.
- H2O + (2R,4S)-2-methyl-2,4-dihydroxydihydrofuran-3-one <=> (2R,4S)-2-methyltetrahydrofuran-2,3,3,4-tetrol in the intracellular. MNXR62125_i, no gene assigned.
- 2-acylglycerol <=> a monoacylglycerol in the intracellular. MNXR63184_i, no gene assigned.
- H(+) + N(2)-formyl-N(1)-(5-phospho-D-ribosyl)glycinamide(2-) + ADP + phosphate <=> ATP + formate + N(1)-(5-phospho-D-ribosyl)glycinamide(1-) in the intracellular. glycinamide ribonucleotide transformylase (EC 2.1.2.-), encoded by MetaCyc_GH5H_910_MONOMER or MetaCyc_GH5H_2577_MONOMER or MetaCyc_GH5H_6209_MONOMER.
- formate + 4-amino-5-aminomethyl-2-methylpyrimidine <=> formylaminopyrimidine + H2O in the intracellular. MNXR22260_i (EC 3.5.1.-), encoded by MetaCyc_GH5H_1897_MONOMER.
- H2O + GTP <=> H(+) + formate + 7,8-dihydroneopterin 3'-triphosphate(4-) in the intracellular. GTP 7,8-8,9-dihydrolase (EC 3.5.4.16), encoded by MetaCyc_GH5H_849_MONOMER.
- H2O + formyl-L-methionyl peptide <=> H(+) + formate + methionyl peptide in the intracellular. Formyl-L-methionyl peptide amidohydrolase (EC 3.5.1.88), encoded by MetaCyc_GH5H_3844_MONOMER.
- Fe(2+) + (S,S,S)-nicotianamine trizwitterion <=> Fe(II)-nicotianamine in the intracellular. MNXR63754_i, no gene assigned.
- H(+) + 6-O-(1-glycerylphosphonato)-N-acetyl-beta-D-mannosaminyl-(1->4)-N-acetyl-beta-D-glucosaminyl undecaprenyl diphosphate + CMP <=> N-acetyl-beta-D-mannosaminyl-(1->4)-N-acetyl-D-glucosaminyl undecaprenyl diphosphate + CDP-glycerol(2-) in the intracellular. MNXR64193_i (EC 2.7.8.-), no gene assigned.
- H2O + a protein-L-tyrosine phosphate <=> a [protein]-L-tyrosine + phosphate in the intracellular. MNXR20666_i (EC 3.1.3.48), encoded by MetaCyc_GH5H_661_MONOMER or MetaCyc_GH5H_1976_MONOMER or MetaCyc_GH5H_2734_MONOMER or MetaCyc_GH5H_5960_MONOMER or MetaCyc_GH5H_6139_MONOMER or MetaCyc_GH5H_6186_MONOMER or MetaCyc_GH5H_2269_MONOMER or MetaCyc_GH5H_5939_MONOMER.
- H(+) + ADP + a protein-L-tyrosine phosphate <=> ATP + a [protein]-L-tyrosine in the intracellular. MNXR19561_i (EC 2.7.10.1, 2.7.10.2), encoded by MetaCyc_GH5H_392_MONOMER or MetaCyc_GH5H_440_MONOMER or MetaCyc_GH5H_1305_MONOMER or MetaCyc_GH5H_5097_MONOMER.
- H2O + an (S)-2-haloacid <=> (R)-2-hydroxyacid + halide in the intracellular. MNXR61477_i (EC 3.8.1.10, 3.8.1.2), encoded by MetaCyc_GH5H_367_MONOMER or MetaCyc_GH5H_1451_MONOMER or MetaCyc_GH5H_2747_MONOMER or MetaCyc_GH5H_3390_MONOMER or MetaCyc_GH5H_4598_MONOMER.
- 2 H(+) + (5R)-5,6-dihydro-5-(thymidin-7-yl)thymidine (in DNA) <=> thymidylyl-(3'-5')-thymidylate (in DNA) in the intracellular. MNXR21193_i (EC 4.1.99.14), encoded by MetaCyc_GH5H_3247_MONOMER.
- H(+) + phenol + sulfate <=> aryl sulfate + H2O in the intracellular. aryl-sulfate sulfohydrolase (EC 3.1.6.1), encoded by MetaCyc_GH5H_589_MONOMER or MetaCyc_GH5H_626_MONOMER or MetaCyc_GH5H_689_MONOMER or MetaCyc_GH5H_1000_MONOMER or MetaCyc_GH5H_1277_MONOMER or MetaCyc_GH5H_1788_MONOMER or MetaCyc_GH5H_2175_MONOMER or MetaCyc_GH5H_3364_MONOMER or MetaCyc_GH5H_3365_MONOMER or MetaCyc_GH5H_4247_MONOMER or MetaCyc_GH5H_4248_MONOMER or MetaCyc_GH5H_5115_MONOMER or MetaCyc_GH5H_5162_MONOMER or MetaCyc_GH5H_5717_MONOMER or MetaCyc_GH5H_6017_MONOMER or MetaCyc_GH5H_6125_MONOMER.
- cyclic- 3,4-O-oxalyl-L-threonate <=> cyclic-2,3-O-oxalyl-L-threonate in the intracellular. MNXR22400_i, no gene assigned.
- 2,3-diketogulonate <=> 2-carboxy-L-xylonolactone in the intracellular. MNXR22398_i, no gene assigned.
- H2O + 2-carboxy-L-xylonolactone <=> H(+) + 2-carboxy-L-threo-pentonate in the intracellular. MNXR22399_i, no gene assigned.
- H2O + phosphatidylglycerophosphate (1-octadecenoyl(9Z), 2-palmitoyl) <=> phosphate + 1-18:1-2-16:0-phosphatidylglycerol in the intracellular. MNXR62919_i (EC 3.1.3.27), encoded by MetaCyc_GH5H_4559_MONOMER or MetaCyc_GH5H_4580_MONOMER.
- single-stranded DNA <=> a short RNA Segment in the intracellular. MNXR63873_i (EC 2.7.7.-), encoded by MetaCyc_GH5H_2328_MONOMER.
- hyaluronate <=> 4-deoxy-beta-D-gluc-4-enuronosyl-(1->3)-N-acetyl-D-galactosamine in the intracellular. MNXR61981_i (EC 4.2.2.1), encoded by MetaCyc_GH5H_3285_MONOMER.
- a (R)-3-hydroxycerotoyl-[acp] <=> a trans-hexacos-2-enoyl-[acp] + H2O in the intracellular. MNXR20822_i (EC 2.3.1.-), no gene assigned.
- (6R)-5,10-methenyltetrahydrofolate + ADP + phosphate <=> (6S)-5-formyltetrahydrofolate(2-) + ATP in the intracellular. MNXR2316_i (EC 6.3.3.2), encoded by MetaCyc_GH5H_1095_MONOMER.
- an N-acyl-D-mannosamine <=> an N-acyl-D-glucosamine in the intracellular. MNXR20571_i (EC 5.1.3.8), encoded by MetaCyc_GH5H_2239_MONOMER.
- H2O + mannan <=> mannotetraose in the intracellular. MNXR61726_i (EC 3.2.1.78), encoded by MetaCyc_GH5H_715_MONOMER.
- 4 H(+) + phthalate(2-) + 2,2'-disulfonyl azobenzene + 3-[(4-amino-6-chloro-1,3,5-triazin-2-yl)amino]benzenesulfonate <=> Reactive Blue 5 + hydrogen peroxide in the intracellular. MNXR21736_i (EC 1.11.1.19), encoded by MetaCyc_GH5H_1055_MONOMER.
- a protein with oxidized disulfide bonds <=> a protein with reduced sulfide groups in the intracellular. MNXR20312_i, encoded by MetaCyc_GH5H_108_MONOMER or MetaCyc_GH5H_3430_MONOMER or MetaCyc_GH5H_4684_MONOMER or MetaCyc_GH5H_6057_MONOMER.
- D-galacturonate <=> D-tagaturonate in the intracellular. MNXR2850_i (EC 5.3.1.12), encoded by MetaCyc_GH5H_3013_MONOMER.
- an insertion sequence element IS30 <=> an insertion sequence IS30 with integrated transposon in the intracellular. MNXR24206_i (EC 2.7.7.-), encoded by MetaCyc_GH5H_5358_MONOMER.
- a tRNA pseudouridine38-40 <=> a tRNA uridine38-40 in the intracellular. MNXR48354_i (EC 5.4.99.12), encoded by MetaCyc_GH5H_3494_MONOMER or MetaCyc_GH5H_5768_MONOMER.
- a 1,6-β-D-glucan + H2O <=> a (1→6)-β-linked oligosaccharide in the intracellular. MNXR61723_i (EC 3.2.1.75), encoded by MetaCyc_GH5H_517_MONOMER or MetaCyc_GH5H_518_MONOMER.
- H2O + a glycopeptide-D-mannosyl-N4-(N-acetyl-D-glucosaminyl)2-asparagine <=> a glycopeptide-D-mannosyl-N4-N-acetyl-D-glucosamine + N-acetyl-D-glucosamine-asparagine in the intracellular. MNXR61732_i (EC 3.2.1.96), encoded by MetaCyc_GH5H_3594_MONOMER.
- H2O + adenosylcobalamin 5'-phosphate <=> adenosylcobalamin + phosphate in the intracellular. MNXR9339_i (EC 3.1.3.73), no gene assigned.
- starch + H2O <=> a large-branched glucan in the intracellular. MNXR22478_i (EC 3.2.1.1), encoded by MetaCyc_GH5H_815_MONOMER or MetaCyc_GH5H_824_MONOMER or MetaCyc_GH5H_1104_MONOMER or MetaCyc_GH5H_5303_MONOMER.
- an AP(apurinic or apyrimidinic) site created by glycosylic bond cleavage <=> a damaged DNA (purine or pyrimidine) in the intracellular. MNXR24139_i (EC 3.2.2.23), encoded by MetaCyc_GH5H_1604_MONOMER.
- a (R)-3-hydroxylignoceroyl-[acp] <=> a trans-tetracos-2-enoyl-[acp] + H2O in the intracellular. MNXR24544_i (EC 2.3.1.-), no gene assigned.
- a (R)-3-hydroxyarachidoyl-[acp] <=> a trans-eicos-2-enoyl-[acp] + H2O in the intracellular. MNXR24494_i (EC 2.3.1.-), no gene assigned.
- H(+) + H2O + guanidine + (S)-1-pyrroline-5-carboxylate <=> H(+) + N(omega)-hydroxyarginine in the intracellular. MNXR9565_i (EC 1.14.11.34), no gene assigned.
- AMP + RNase II substrate with no poly-A tail <=> RNase II poly-A substrate mRNA in the intracellular. MNXR24324_i (EC 3.1.13.1), encoded by MetaCyc_GH5H_2714_MONOMER or MetaCyc_GH5H_205_MONOMER.
- CMP + H2O <=> cytidine + phosphate in the intracellular. RXN-14026, encoded by MetaCyc_GH5H_478_MONOMER or MetaCyc_GH5H_2891_MONOMER or MetaCyc_GH5H_1576_MONOMER.
- H2O + a plant arabinogalactan type I <=> a galactotetraose in the intracellular. MNXR61729_i (EC 3.2.1.89), encoded by MetaCyc_GH5H_4828_MONOMER.
- H2O + a (1->5)-α-L-arabinan oligosaccharide <=> beta-L-arabinofuranose in the intracellular. MNXR61714_i (EC 3.2.1.55), encoded by MetaCyc_GH5H_3109_MONOMER or MetaCyc_GH5H_3187_MONOMER or MetaCyc_GH5H_3701_MONOMER or MetaCyc_GH5H_5309_MONOMER or MetaCyc_GH5H_5719_MONOMER or MetaCyc_GH5H_727_MONOMER or MetaCyc_GH5H_1204_MONOMER or MetaCyc_GH5H_1231_MONOMER or MetaCyc_GH5H_1805_MONOMER or MetaCyc_GH5H_1856_MONOMER or MetaCyc_GH5H_3688_MONOMER or MetaCyc_GH5H_3759_MONOMER or MetaCyc_GH5H_4158_MONOMER or MetaCyc_GH5H_4825_MONOMER.
- a 3'-terminal unsaturated sugar + a 5'-phosphopolynucleotide <=> a DNA containing abasic site in the intracellular. MNXR20028_i (EC 4.2.99.18), encoded by MetaCyc_GH5H_794_MONOMER or MetaCyc_GH5H_2564_MONOMER or MetaCyc_GH5H_2719_MONOMER.
- a cis-Δ3-decenoyl-[acp] <=> a trans-Δ2-decenoyl-[acp] in the intracellular. MNXR20037_i (EC 5.3.3.14), no gene assigned.
- a DNA containing a apyrimidinic site <=> a damaged DNA pyrimidine in the intracellular. MNXR24138_i (EC 4.2.99.18), encoded by MetaCyc_GH5H_794_MONOMER or MetaCyc_GH5H_2564_MONOMER or MetaCyc_GH5H_2719_MONOMER.
- cleaved repressor LexA <=> repressor LexA in the intracellular. MNXR19906_i (EC 3.4.21.88), encoded by MetaCyc_GH5H_2707_MONOMER.
- H2O + chitin <=> chitodextrin in the intracellular. MNXR61689_i (EC 3.2.1.14), encoded by MetaCyc_GH5H_558_MONOMER or MetaCyc_GH5H_1570_MONOMER.
- H2O + chitodextrin <=> beta-D-GlcpNAc-(1->4)-beta-D-GlcpNAc-(1->4)-beta-D-GlcpNAc in the intracellular. MNXR62644_i (EC 3.2.1.14), encoded by MetaCyc_GH5H_558_MONOMER or MetaCyc_GH5H_1570_MONOMER.
- H2O + beta-D-GlcpNAc-(1->4)-beta-D-GlcpNAc-(1->4)-beta-D-GlcpNAc <=> N-acetyl-D-glucosamine + N,N'-diacetylchitobiose in the intracellular. MNXR62645_i (EC 3.2.1.52), encoded by MetaCyc_GH5H_1540_MONOMER.
- H2O + chitodextrin <=> N,N'-diacetylchitobiose in the intracellular. MNXR62643_i (EC 3.2.1.14), encoded by MetaCyc_GH5H_558_MONOMER or MetaCyc_GH5H_1570_MONOMER.
- H2O + a (1→4)-β-D-xylan <=> xylotetraose in the intracellular. MNXR61727_i (EC 3.2.1.8), encoded by MetaCyc_GH5H_261_MONOMER or MetaCyc_GH5H_1404_MONOMER or MetaCyc_GH5H_4351_MONOMER or MetaCyc_GH5H_4356_MONOMER or MetaCyc_GH5H_4762_MONOMER.
- H2O + xylotetraose <=> beta-D-xylose in the intracellular. MNXR61705_i (EC 3.2.1.37), encoded by MetaCyc_GH5H_791_MONOMER or MetaCyc_GH5H_931_MONOMER or MetaCyc_GH5H_1405_MONOMER or MetaCyc_GH5H_1991_MONOMER or MetaCyc_GH5H_2084_MONOMER or MetaCyc_GH5H_2628_MONOMER or MetaCyc_GH5H_5213_MONOMER.
- ADP-D-ribosyl-(dinitrogen reductase) <=> a dinitrogen reductase + ADP-D-ribose in the intracellular. MNXR19817_i (EC 3.2.2.24), encoded by MetaCyc_GH5H_4755_MONOMER.
- ATP + double-stranded DNA <=> a negatively supercoiled DNA + ADP + phosphate in the intracellular. MNXR61838_i (EC 5.99.1.3), encoded by MetaCyc_GH5H_6_MONOMER or MetaCyc_GH5H_8_MONOMER or MetaCyc_GH5H_2578_MONOMER or MetaCyc_GH5H_2579_MONOMER.
- a negatively supercoiled DNA <=> a relaxed DNA in the intracellular. MNXR20040_i (EC 5.99.1.2), encoded by MetaCyc_GH5H_2746_MONOMER or MetaCyc_GH5H_3554_MONOMER or MetaCyc_GH5H_4937_MONOMER.
- glycolaldehyde + 2-amino-6-(hydroxymethyl)-7,8-dihydropteridin-4-ol <=> 7,8-dihydromonapterin in the intracellular. MNXR62226_i (EC 4.1.2.25), encoded by MetaCyc_GH5H_83_MONOMER.
- N-acyl-D-glucosamine 6-phosphate <=> an N-acyl-D-mannosamine 6-phosphate in the intracellular. MNXR36979_i (EC 5.1.3.9), encoded by MetaCyc_GH5H_6335_MONOMER.
- H2O + 7H-purine <=> 2 H(+) + 8-hydroxypurine in the intracellular. MNXR23438_i, no gene assigned.
- H2O + 8-hydroxypurine <=> 6,8-dihydroxypurine in the intracellular. MNXR23439_i, no gene assigned.
- H2O + hypoxanthine <=> 6,8-dihydroxypurine in the intracellular. MNXR23436_i, no gene assigned.
- H2O + 6,8-dihydroxypurine <=> 4 H(+) + urate in the intracellular. MNXR63612_i, no gene assigned.
- H2O + 7H-purine <=> 2 H(+) + hypoxanthine in the intracellular. MNXR23440_i, no gene assigned.
- H2O + an N-acetyl-D-galactosalaminyl-[glycoprotein] <=> Polysaccharide + N-acetyl-beta-D-galactosamine in the intracellular. MNXR62415_i (EC 3.2.1.52), encoded by MetaCyc_GH5H_1540_MONOMER.
- an N-acetyl-β-D-hexosaminide + H2O <=> an N-acetyl-β-D-hexosamine + A in the intracellular. MNXR61712_i (EC 3.2.1.52), encoded by MetaCyc_GH5H_1540_MONOMER.
- A + alpha-D-mannose <=> H2O + alpha-D-mannoside in the intracellular. MNXR61702_i (EC 3.2.1.24), encoded by MetaCyc_GH5H_4296_MONOMER.
- A + alpha-L-rhamnopyranose <=> an α L-rhamnoside + H2O in the intracellular. MNXR61707_i (EC 3.2.1.40), encoded by MetaCyc_GH5H_337_MONOMER or MetaCyc_GH5H_1561_MONOMER or MetaCyc_GH5H_3076_MONOMER or MetaCyc_GH5H_3762_MONOMER or MetaCyc_GH5H_5127_MONOMER or MetaCyc_GH5H_5200_MONOMER or MetaCyc_GH5H_5359_MONOMER.
- H2O + N-substituted aminoacyl-tRNA <=> an N-substituted amino acid + polynucleotide in the intracellular. MNXR61873_i (EC 3.1.1.29), encoded by MetaCyc_GH5H_41_MONOMER.
- H2O + Asn-tRNA(Asn) <=> 2 H(+) + L-asparagine zwitterion + tRNA(Asn) in the intracellular. MNXR62606_i (EC 3.1.1.29), encoded by MetaCyc_GH5H_41_MONOMER.
- peptidylproline (ω = 180) <=> peptidylproline (ω = 0) in the intracellular. MNXR49336_i (EC 5.2.1.8), encoded by MetaCyc_GH5H_44_MONOMER or MetaCyc_GH5H_77_MONOMER or MetaCyc_GH5H_135_MONOMER or MetaCyc_GH5H_484_MONOMER or MetaCyc_GH5H_1854_MONOMER or MetaCyc_GH5H_2434_MONOMER or MetaCyc_GH5H_2698_MONOMER.
- a (1->5)-α-L-arabinan oligosaccharide <=> an L-arabinan + H2O in the intracellular. MNXR19809_i (EC 3.2.1.99), no gene assigned.
- glycine + L-tyrosine zwitterion + L-aspartate(1-) + L-lysinium(1+) + L-threonine zwitterion + L-isoleucine zwitterion + L-leucine zwitterion + L-valine zwitterion + L-argininium(1+) + L-asparagine zwitterion + glutamate(1-) + L-glutamine zwitterion + L-proline + L-histidine zwitterion + L-alanine zwitterion + L-serine + L-cysteine zwitterion + L-methionine zwitterion + L-phenylalanine + L-tryptophan zwitterion + AMP + GMP(3-) + CMP + UMP(2-) + dAMP + dGMP(2-) + dCMP(2-) + dTMP + glycogen + ATP => ADP + phosphate + biomass in the biomass. BIOMASS_REACTION, no gene assigned.
- hydrogen peroxide + 2 Betanidin <=> betanidin quinone + 2 H2O + Betanidin in the intracellular. MNXR63593_i (EC 1.11.1.7), encoded by MetaCyc_GH5H_4930_MONOMER.
- ATP + protein polypeptide chain <=> a phosphoprotein + ADP in the intracellular. ATP:protein phosphotransferase (EC 2.7.1.13, 2.7.11.1, 2.7.11.10, 2.7.11.11, 2.7.11.12, 2.7.11.13, 2.7.11.17, 2.7.11.21, 2.7.11.22, 2.7.11.24, 2.7.11.25, 2.7.11.30, 2.7.11.8, 2.7.11.9, 2.7.12.1, 2.7.12.2), encoded by MetaCyc_GH5H_64_MONOMER or MetaCyc_GH5H_176_MONOMER or MetaCyc_GH5H_494_MONOMER or MetaCyc_GH5H_1313_MONOMER or MetaCyc_GH5H_2723_MONOMER or MetaCyc_GH5H_4867_MONOMER or MetaCyc_GH5H_1001_MONOMER or MetaCyc_GH5H_2426_MONOMER.
- H2O + a phosphoprotein <=> protein polypeptide chain + phosphate in the intracellular. Phosphoprotein phosphohydrolase (EC 3.1.3.16), encoded by MetaCyc_GH5H_62_MONOMER or MetaCyc_GH5H_3840_MONOMER.
- polypeptide <=> 2 polypeptide in the intracellular. MNXR19827_i (EC 3.4.11.-, 3.4.11.2, 3.4.21.-), encoded by MetaCyc_GH5H_5230_MONOMER.
- ATP + long chain polyphosphate <=> long chain polyphosphate + ADP in the intracellular. MNXR20651_i (EC 2.7.4.1), encoded by MetaCyc_GH5H_4574_MONOMER.
- H(+) + 5-(methylsulfanyl)-2,3-dioxopentyl phosphate(2-) <=> 5-(methylsulfanyl)-2,3-dioxopentyl phosphate(2-) in the intracellular. MNXR20759_i (EC 5.3.2.5), encoded by MetaCyc_GH5H_2551_MONOMER.